Biotin metabolism - Serratia sp. Tan611
KEGG pathway sert00780
Organism: Serratia sp. Tan611 (Prokaryotes > Bacteria > Enterobacteria > Serratia)
Genes are placed on KEGG's reference pathway by orthology. The organism may not use every step.
Only part of this genome's gene assignments is listed here.
Class: Metabolism > Metabolism of cofactors and vitamins

Biotin (vitamin H or vitamin B7) is the essential cofactor of biotin-dependent carboxylases, such as pyruvate carboxylase and acetyl-CoA carboxylase. Mammals cannot synthesize biotin, while in bacteria, fungi, and plants it is synthesized from pimelate thioester through different pathways. In E. coli and many organisms, pimelate thioester is derived from malonyl-ACP. The pathway starts with the methylation to malonyl-ACP methyl ester, followed by the fatty acid chain elongation cycle to form pimeloyl-ACP methyl ester, which is then demethylated to form pimeloyl-ACP. Pimeloyl-ACP is converted to biotin through the final four steps in the biotin bicyclic ring assembly, which are conserved among biotin-producing organisms. In B. subtilis, biotin is derived from pimeloyl-ACP formed by oxidative cleavage of long-chain acyl-ACPs. Some bacteria synthesize biotin from pimeloyl-CoA derived from pimelate. Biotin is covalently attached to biotin-dependent carboxylase by biotin protein ligase, also known as holocarboxylase synthase in mammals, to form an active holocarboxylase. After degradation of the biotinylated carboxylase into biocytin, it is further degraded by biotinidase to release free biotin, which is recycled in holocarboxylase synthesis. Biotin is catabolized by beta-oxidation of the valeric acid side chain or oxidation of sulfur in the heterocyclic ring.

Biotin biosynthesis, pimeloyl-ACP/CoA => biotin (module M00123, complete in this genome):
Step 1: Pimeloyl-[acyl-carrier protein] => 8-Amino-7-oxononanoate. Pimeloyl-[acyl-carrier protein] + L-Alanine <=> 8-Amino-7-oxononanoate + Acyl-carrier protein + CO2 (R10124, EC 2.3.1.47). Catalysed by 8-amino-7-oxononanoate synthase: bioF (TAN611_0620), bioF (TAN611_1293).
Step 2: New starting compound: Pimeloyl-CoA => 8-Amino-7-oxononanoate. Pimeloyl-CoA + L-Alanine <=> 8-Amino-7-oxononanoate + CoA + CO2 (R03210, EC 2.3.1.47). Catalysed by 8-amino-7-oxononanoate synthase: bioF.
Step 3: 8-Amino-7-oxononanoate => 7,8-Diaminononanoate. S-Adenosyl-L-methionine + 8-Amino-7-oxononanoate <=> S-Adenosyl-4-methylthio-2-oxobutanoate + 7,8-Diaminononanoate (R03231, EC 2.6.1.62). Catalysed by adenosylmethionine---8-amino-7-oxononanoate aminotransferase: bioA (TAN611_1291).
Step 4: 7,8-Diaminononanoate => Dethiobiotin. ATP + 7,8-Diaminononanoate + CO2 <=> ADP + Orthophosphate + Dethiobiotin (R03182, EC 6.3.3.3). Catalysed by dethiobiotin synthetase: bioD (TAN611_1295), ynfK (TAN611_2542).
Step 5: Dethiobiotin => Biotin. Dethiobiotin + Sulfur donor + 2 S-Adenosyl-L-methionine + 2 e- + 2 H+ <=> Biotin + 2 L-Methionine + 2 5'-Deoxyadenosine (R01078, EC 2.8.1.6). Catalysed by biotin synthase: bioB (TAN611_1292).

Pimeloyl-ACP biosynthesis, BioC-BioH pathway, malonyl-ACP => pimeloyl-ACP (module M00572, partly present):
Step 1: Malonyl-[acyl-carrier protein] => Malonyl-[acp] methyl ester. S-Adenosyl-L-methionine + Malonyl-[acyl-carrier protein] <=> S-Adenosyl-L-homocysteine + Malonyl-[acp] methyl ester (R09543, EC 2.1.1.197). Catalysed by malonyl-CoA O-methyltransferase: bioC (TAN611_1294).
Step 2: Malonyl-[acp] methyl ester => 3-Ketoglutaryl-[acp] methyl ester. Reaction R10115.
Step 3: 3-Ketoglutaryl-[acp] methyl ester => 3-Hydroxyglutaryl-[acp] methyl ester. 3-Ketoglutaryl-[acp] methyl ester + NADPH + H+ <=> 3-Hydroxyglutaryl-[acp] methyl ester + NADP+ (R10116, EC 1.1.1.100). Catalysed by 3-oxoacyl-[acyl-carrier protein] reductase: TAN611_0637.
Step 4: 3-Hydroxyglutaryl-[acp] methyl ester => Enoylglutaryl-[acp] methyl ester. 3-Hydroxyglutaryl-[acp] methyl ester <=> Enoylglutaryl-[acp] methyl ester + H2O (R10117, EC 4.2.1.59). Catalysed by 3-hydroxyacyl-[acyl-carrier-protein] dehydratase: fabZ (TAN611_3733).
Step 5: Enoylglutaryl-[acp] methyl ester => Glutaryl-[acp] methyl ester. Reaction R10118.
Step 6: Glutaryl-[acp] methyl ester => 3-Ketopimeloyl-[acp] methyl ester. Reaction R10119.
Step 7: 3-Ketopimeloyl-[acp] methyl ester => 3-Hydroxypimeloyl-[acp] methyl ester. 3-Ketopimeloyl-[acp] methyl ester + NADPH + H+ <=> 3-Hydroxypimeloyl-[acp] methyl ester + NADP+ (R10120, EC 1.1.1.100). Catalysed by 3-oxoacyl-[acyl-carrier protein] reductase: TAN611_0637.
Step 8: 3-Hydroxypimeloyl-[acp] methyl ester => Enoylpimeloyl-[acp] methyl ester. 3-Hydroxypimeloyl-[acp] methyl ester <=> Enoylpimeloyl-[acp] methyl ester + H2O (R10121, EC 4.2.1.59). Catalysed by 3-hydroxyacyl-[acyl-carrier-protein] dehydratase: fabZ.
Step 9: Enoylpimeloyl-[acp] methyl ester => Pimeloyl-[acyl-carrier protein] methyl ester. Reaction R10122.
Step 10: Pimeloyl-[acyl-carrier protein] methyl ester => Pimeloyl-[acyl-carrier protein]. Pimeloyl-[acyl-carrier protein] methyl ester + H2O <=> Pimeloyl-[acyl-carrier protein] + Methanol (R09725, EC 3.1.1.85). Catalysed by pimeloyl-[acyl-carrier protein] methyl ester esterase: bioH (TAN611_4555).

Further reactions:
8-Amino-7-(carboxyamino)nonanoate => Dethiobiotin. 8-Amino-7-(carboxyamino)nonanoate + ATP <=> Dethiobiotin + ADP + Orthophosphate (R12934, EC 6.3.3.3). Catalysed by dethiobiotin synthetase: bioD, ynfK.
Biotin => Biotinyl-5'-AMP. ATP + Biotin <=> Diphosphate + Biotinyl-5'-AMP (R01074, EC 6.3.4.15). Catalysed by BirA family transcriptional regulator, biotin operon repressor / biotin---[acetyl-CoA-carboxylase] ligase: birA (TAN611_0241).
Biotinyl-5'-AMP => Holo-[carboxylase]. Biotinyl-5'-AMP + Apo-[carboxylase] <=> AMP + Holo-[carboxylase] (R05145, EC 6.3.4.15). Catalysed by BirA family transcriptional regulator, biotin operon repressor / biotin---[acetyl-CoA-carboxylase] ligase: birA.

Modules complete in this genome:
Biotin biosynthesis, pimeloyl-ACP/CoA => biotin (M00123)
